One subsystem of 682147.3 (emmamglass/bacterialvaginosis_interactions), a genome-scale metabolic model of Gardnerella vaginalis AMD: 9 reactions and 6 genes.
The model file names no subsystems; reactions are grouped by the subsystem or pathway that their identifiers have in BiGG, VMH, KEGG or MetaCyc, so a group may be only a fragment of its pathway.
Identifiers like gva:HMPREF0424_1043 are KEGG genes, often of other species, which seem to stand in for this genome's matching genes.

reaction | equation | compartment | EC | gene rule | PMID
Acetolactate Synthase | 2 Pyruvate + H+ => ALCTT + CO2 | cytosol | 2.2.1.6 | gva:HMPREF0424_1043 | -
CoA:apo-[acyl-carrier-protein] pantetheinephosphotransferase | apo-ACP + CoA <=> ACP + Adenosine 3-5-bisphosphate | cytosol | 2.7.8.-, 2.7.8.7 | gva:HMPREF0424_1194 | -
ATP:pantothenate 4'-phosphotransferase | Pantetheine + ATP <=> Phosphopantetheine + ADP + H+ | cytosol | 2.7.1.33, 2.7.1.34 | gva:HMPREF0424_1063 | -
Pantetheine-Phosphate Adenylyltransferase | Phosphopantetheine + ATP => Dephospho-CoA + PPi | cytosol | 2.7.7.3 | gva:HMPREF0424_0332 | -
Dephospho-Coa Kinase | ATP + Dephospho-CoA => ADP + CoA + H+ | cytosol | 2.7.1.24 | gva:HMPREF0424_0605 | -
ATP:pantothenate 4'-phosphotransferase | N-Pantothenoylcysteine + ATP <=> (R)-4'-Phosphopantothenoyl-L-cysteine + ADP + H+ | cytosol | 2.7.1.33 | gva:HMPREF0424_1063 | -
(R)-Pantoate:NADP+ 2-oxidoreductase | Pantoate + NADP <=> 2-Dehydropantoate + NADPH + H+ | cytosol | 1.1.1.169 | gva:HMPREF0424_1333 | -
(R)-pantetheine amidohydrolase | H2O + Pantetheine <=> PAN + Cysteamine | cytosol | 3.5.1.92 | - | -
ATP:pantothenate 4'-phosphotransferase | PAN + ATP <=> 4-phosphopantothenate + ADP + H+ | cytosol | 2.7.1.33 | gva:HMPREF0424_1063 | -

Subsystem: Pantothenate and CoA biosynthesis